cl2-1a_transposed_filled_constrained (YahyaFarooqi/AntiGEM): Transport
Organism: Bacillus subtilis subsp. subtilis str. 168
13 reactions and 19 genes.
The model file names no subsystems; reactions are grouped by the subsystem or pathway that their identifiers have in BiGG, VMH, KEGG or MetaCyc, so a group may be only a fragment of its pathway.

- 3 AMP [extracellular space] + H+ [extracellular space] => 3 AMP [cytosol] + H+ [cytosol]. 3  AMP transport inout via proton symport, no gene assigned.
- H+ [cytosol] + L-Phenylalanine [cytosol] => H+ [extracellular space] + L-Phenylalanine [extracellular space]. L phenylalanine reversible transport via proton symport, no gene assigned.
- L Arginine phosphate [cytosol] + H+ [cytosol] => L Arginine phosphate [extracellular space] + H+ [extracellular space]. L arginine phosphate transport inout via proton symport, no gene assigned.
- Calcium [extracellular space] + H+ [cytosol] => Calcium [cytosol] + H+ [extracellular space]. Calcium transport inout via proton antiporter, encoded by chaA.
- Iron (Fe3+) [extracellular space] => Iron (Fe3+) [cytosol]. Ferric iron uptake, plasma membrane, encoded by efeU and efeM and efeB.
- Formate [cytosol] + H+ [cytosol] => Formate [extracellular space] + H+ [extracellular space]. Formate transport in via proton symport, encoded by yrhG.
- L-Glutamate [extracellular space] + Sodium [extracellular space] => L-Glutamate [cytosol] + Sodium [cytosol]. Na+/glutamate symport, encoded by tcyP or gltT. Closed in the default model.
- L-Glutamate [extracellular space] + H+ [extracellular space] => L-Glutamate [cytosol] + H+ [cytosol]. L glutamate transport via proton symport  reversible, encoded by gltT or gltP.
- Potassium [extracellular space] => Potassium [cytosol]. Potassium transport via uniport (facilitated diffusion), encoded by kbfO.
- Magnesium [extracellular space] => Magnesium [cytosol]. Magnesium transport in/out via permease (no H+), encoded by mgtE or yfjQ or yqxL.
- H+ [extracellular space] + Sulfate [extracellular space] => H+ [cytosol] + Sulfate [cytosol]. Sulfate transport in via proton symport, encoded by ybaR or cysP or yvdB.
- H+ [extracellular space] + L-Tryptophan [extracellular space] => H+ [cytosol] + L-Tryptophan [cytosol]. L tryptophan reversible transport via proton symport, encoded by trpP.
- D-Glucose [extracellular space] + Phosphoenolpyruvate [cytosol] => D-Glucose 6-phosphate [cytosol] + Pyruvate [cytosol]. D-glucose transport via PEP:Pyr PTS, encoded by ptsG and ptsH and ptsI.

Genes: chaA, efeU, efeM, efeB, yrhG, tcyP, gltT, gltP, kbfO, mgtE, yfjQ, yqxL, ybaR, cysP, yvdB, trpP, ptsG, ptsH, ptsI